One subsystem of EMBL GEMs Fusobacterium russii ATCC 25533 593A, a genome-scale metabolic model of Fusobacterium russii ATCC 25533 593A: 88 reactions and 62 genes.
The model file names no subsystems; reactions are grouped by the subsystem or pathway that their identifiers have in BiGG, VMH, KEGG or MetaCyc, so a group may be only a fragment of its pathway.

1. 4-amino-4-deoxychorismate synthase, EC 2.6.1.85
   Chorismate + L-Glutamine -> 4-amino-4-deoxychorismate + L-Glutamate  (cytosol)
   Genes: WP_022819917.1 and WP_022819918.1

2. 4-aminobenzoate synthase, EC 4.1.3.38
   4-amino-4-deoxychorismate -> 4-Aminobenzoate + H+ + Pyruvate  (cytosol)
   Genes: WP_022819407.1 or WP_022819916.1

3. 1-deoxy-D-xylulose 5-phosphate synthase, EC 2.2.1.7
   Glyceraldehyde 3-phosphate + H+ + Pyruvate -> CO2 + 1-deoxy-D-xylulose 5-phosphate  (cytosol)
   Genes: WP_022819994.1

4. 1-deoxy-D-xylulose reductoisomerase, EC 1.1.1.267
   1-deoxy-D-xylulose 5-phosphate + H+ + NADPH -> 2-C-methyl-D-erythritol 4-phosphate + NADP+  (cytosol)
   Genes: WP_022819816.1

5. 2-C-methyl-D-erythritol 4-phosphate cytidylyltransferase, EC 2.7.7.60
   2-C-methyl-D-erythritol 4-phosphate + CTP + H+ -> 4-(cytidine 5'-diphospho)-2-C-methyl-D-erythritol + Diphosphate  (cytosol)
   Genes: WP_022819144.1

6. 4-(cytidine 5'-diphospho)-2-C-methyl-D-erythritol kinase, EC 2.7.1.148
   4-(cytidine 5'-diphospho)-2-C-methyl-D-erythritol + ATP -> 2-phospho-4-(cytidine 5'-diphospho)-2-C-methyl-D-erythritol + ADP + H+  (cytosol)
   Genes: WP_022820075.1

7. 2-C-methyl-D-erythritol 2,4-cyclodiphosphate synthase, EC 4.6.1.12
   2-phospho-4-(cytidine 5'-diphospho)-2-C-methyl-D-erythritol -> 2-C-methyl-D-erythritol 2,4-cyclodiphosphate + CMP  (cytosol)
   Genes: WP_022819260.1

8. 2C-methyl-D-erythritol 2,4 cyclodiphosphate dehydratase
   2-C-methyl-D-erythritol 2,4-cyclodiphosphate + NADH -> 1-hydroxy-2-methyl-2-(E)-butenyl 4-diphosphate + H2O + NAD+  (cytosol)
   Genes: WP_022819339.1

9. 1-hydroxy-2-methyl-2-(E)-butenyl 4-diphosphate reductase (dmpp), EC 1.17.1.2
   H+ + 1-hydroxy-2-methyl-2-(E)-butenyl 4-diphosphate + NADH -> Dimethylallyl diphosphate + H2O + NAD+  (cytosol)
   Genes: WP_022819913.1

10. Dimethylallyltranstransferase, EC 2.5.1.1
   Dimethylallyl diphosphate + Isopentenyl diphosphate -> Geranyl diphosphate + Diphosphate  (cytosol)
   Genes: WP_022819562.1

11. Geranyltranstransferase, EC 2.5.1.10
   Geranyl diphosphate + Isopentenyl diphosphate -> Farnesyl diphosphate + Diphosphate  (cytosol)
   Genes: WP_022819562.1

12. Octaprenyl pyrophosphate synthase, EC 2.5.1.90
   Farnesyl diphosphate + 5 Isopentenyl diphosphate -> All-trans-Octaprenyl diphosphate + 5 Diphosphate  (cytosol)

13. 1,4-dihydroxy-2-naphthoate octaprenyltransferase
   1,4-Dihydroxy-2-naphthoate + All-trans-Octaprenyl diphosphate -> 2-Demethylmenaquinone 8 + CO2 + H+ + Diphosphate  (cytosol)

14. Undecaprenyl diphosphate synthase, EC 2.5.1, 2.5.1.31, 2.5.1.
   Farnesyl diphosphate + 8 Isopentenyl diphosphate -> 8 Diphosphate + Undecaprenyl diphosphate  (cytosol)
   Genes: WP_022819818.1

15. 1-hydroxy-2-methyl-2-(E)-butenyl 4-diphosphate reductase (ipdp), EC 1.17.1.2
   H+ + 1-hydroxy-2-methyl-2-(E)-butenyl 4-diphosphate + NADH -> H2O + Isopentenyl diphosphate + NAD+  (cytosol)
   Genes: WP_022819913.1

16. Thiazole phosphate synthesis
   ATP + L-Cysteine + 1-deoxy-D-xylulose 5-phosphate + L-Tyrosine -> 4-Methyl-5-(2-phosphoethyl)-thiazole + L-Alanine + AMP + CO2 + H+ + H2O + Diphosphate + 4-Hydroxy-benzyl alcohol  (cytosol)

17. Thiamine-phosphate diphosphorylase, EC 2.5.1.3
   2-Methyl-4-amino-5-hydroxymethylpyrimidine diphosphate + 4-Methyl-5-(2-phosphoethyl)-thiazole + H+ -> Diphosphate + Thiamin monophosphate  (cytosol)
   Genes: WP_022820329.1

18. Thiamine-phosphate kinase, EC 2.7.4.16
   ATP + Thiamin monophosphate -> ADP + Thiamine diphosphate  (cytosol)

19. Acidphosphatase, EC 3.1.3.2
   2 H2O + Thiamine diphosphate -> H+ + 2 Phosphate + Thiamin  (cytosol)

20. Thiamine kinase, EC 2.7.1.89
   ATP + Thiamin -> ADP + H+ + Thiamin monophosphate  (cytosol)
   Genes: WP_022819815.1

21. Dihydrofolate synthase, EC 6.3.2.17
   ATP + Dihydropteroate + L-Glutamate -> ADP + 7,8-Dihydrofolate + H+ + Phosphate  (cytosol)
   Genes: WP_022818712.1

22. Dihydrofolate reductase, EC 1.5.1.3
   7,8-Dihydrofolate + H+ + NADPH <-> NADP+ + 5,6,7,8-Tetrahydrofolate  (cytosol)
   Genes: WP_022819450.1

23. Glutamyl-tRNA synthetase, EC 6.1.1.24
   ATP + L-Glutamate + TRNA (Glu) -> AMP + L-Glutamyl-tRNA(Glu) + Diphosphate  (cytosol)
   Genes: WP_022819207.1

24. Glutamyl-tRNA reductase, EC 1.2.1.70
   L-Glutamyl-tRNA(Glu) + H+ + NADPH -> L-Glutamate 1-semialdehyde + NADP+ + TRNA (Glu)  (cytosol)
   Genes: WP_022819769.1

25. Glutamate-1-semialdehyde aminotransferase, EC 5.4.3.8
   L-Glutamate 1-semialdehyde <-> 5-Amino-4-oxopentanoate  (cytosol)
   Genes: WP_022819774.1

26. Porphobilinogen synthase, EC 4.2.1.24
   2 5-Amino-4-oxopentanoate -> H+ + 2 H2O + Porphobilinogen  (cytosol)
   Genes: WP_022819773.1

27. Hydroxymethylbilane synthase, EC 4.3.1.8
   H2O + 4 Porphobilinogen -> Hydroxymethylbilane + 4 Ammonium  (cytosol)
   Genes: WP_022819770.1

28. Uroporphyrinogen-III synthase, EC 4.2.1.75
   Hydroxymethylbilane -> H2O + Uroporphyrinogen III  (cytosol)
   Genes: WP_022819771.1

29. Uroporphyrinogen methyltransferase, EC 2.1.1.107
   2 S-Adenosyl-L-methionine + Uroporphyrinogen III -> 2 S-Adenosyl-L-homocysteine + Dihydrosirohydrochlorin + H+  (cytosol)
   Genes: WP_022819771.1

30. Sirohydrochlorin dehydrogenase (NAD), EC 1.3.1.76
   Dihydrosirohydrochlorin + NAD+ -> H+ + NADH + Sirohydrochlorin  (cytosol)
   Genes: WP_026339023.1

31. Sirohydrochlorin ferrochelatase, EC 4.99.1.4
   Fe2+ + Sirohydrochlorin -> 3 H+ + Siroheme  (cytosol)
   Genes: WP_026339023.1

32. Uroporphyrinogen decarboxylase (uroporphyrinogen III), EC 4.1.1.37
   4 H+ + Uroporphyrinogen III -> 4 CO2 + Coproporphyrinogen III  (cytosol)

33. Coproporphyrinogen oxidase (O2 required), EC 1.3.3.3
   Coproporphyrinogen III + 2 H+ + O2 -> 2 CO2 + 2 H2O + Protoporphyrinogen IX  (cytosol)
   Genes: WP_022819751.1 or WP_022820149.1 or WP_026339045.1

34. Protoporphyrinogen oxidase (aerobic), EC 1.3.3.4
   1.5 O2 + Protoporphyrinogen IX -> 3 H2O + Protoporphyrin  (cytosol)
   Genes: WP_022819566.1

35. Ferrochelatase, EC 4.99.1.1
   Fe2+ + Protoporphyrin -> 2 H+ + Protoheme  (cytosol)

36. 4-amino-2-methyl-5-phosphomethylpyrimidine synthetase
   5-amino-1-(5-phospho-D-ribosyl)imidazole + H2O + NAD+ -> 4-Amino-2-methyl-5-phosphomethylpyrimidine + 2 Formate + 3 H+ + NADH  (cytosol)
   Genes: WP_022818860.1

37. Phosphomethylpyrimidine kinase, EC 2.7.4.7
   4-Amino-2-methyl-5-phosphomethylpyrimidine + ATP -> 2-Methyl-4-amino-5-hydroxymethylpyrimidine diphosphate + ADP  (cytosol)
   Genes: WP_022820330.1

38. 2-Methyl-4-amino-5-hydroxymethylpyrimidine diphosphatase
   2-Methyl-4-amino-5-hydroxymethylpyrimidine diphosphate + H2O -> 4-Amino-2-methyl-5-phosphomethylpyrimidine + H+ + Phosphate  (cytosol)
   Genes: WP_022818842.1

39. L-aspartate oxidase
   L-Aspartate + Ubiquinone-8 -> H+ + Iminoaspartate + Ubiquinol-8  (cytosol)

40. Quinolinate synthase, EC 2.5.1.72
   Dihydroxyacetone phosphate + Iminoaspartate -> 2 H2O + Phosphate + Quinolinate  (cytosol)
   Genes: WP_022820081.1

41. Nicotinate-nucleotide diphosphorylase (carboxylating), EC 2.4.2.19
   2 H+ + 5-Phospho-alpha-D-ribose 1-diphosphate + Quinolinate -> CO2 + Nicotinate D-ribonucleotide + Diphosphate  (cytosol)
   Genes: WP_022820079.1

42. Biotin synthase, EC 2.8.1.6
   Dethiobiotin + 2 Sulfur <-> Biotin + Hydrogen sulfide  (cytosol)

43. Biotin synthase, EC 2.8.1.6
   S-Adenosyl-L-methionine + Dethiobiotin + Sulfur -> Biotin + 5'-Deoxyadenosine + H+ + L-Methionine  (cytosol)
   Genes: WP_022819074.1

44. 5'-deoxyadenosine nuclosidase
   5'-Deoxyadenosine + H2O -> 5'-deoxyribose + Adenine  (cytosol)

45. 3,4-Dihydroxy-2-butanone-4-phosphate synthase, EC 4.1.99.12
   D-Ribulose 5-phosphate -> 3,4-dihydroxy-2-butanone 4-phosphate + Formate + H+  (cytosol)
   Genes: WP_022819829.1

46. Riboflavin synthase, EC 2.5.1.78
   4-(1-D-Ribitylamino)-5-aminouracil + 3,4-dihydroxy-2-butanone 4-phosphate -> 6,7-Dimethyl-8-(1-D-ribityl)lumazine + 2 H2O + Phosphate  (cytosol)
   Genes: WP_022819832.1 or (WP_022819830.1 and WP_022819832.1)

47. Riboflavin synthase, EC 2.5.1.9
   2 6,7-Dimethyl-8-(1-D-ribityl)lumazine -> 4-(1-D-Ribitylamino)-5-aminouracil + Riboflavin  (cytosol)
   Genes: WP_022819830.1 or WP_022819832.1 or (WP_022819830.1 and WP_022819832.1)

48. Riboflavin kinase, EC 2.7.1.26
   ATP + Riboflavin -> ADP + FMN + H+  (cytosol)
   Genes: WP_022819333.1

49. FMN adenylyltransferase, EC 2.7.7.2
   ATP + FMN + H+ -> FAD + Diphosphate  (cytosol)
   Genes: WP_022819333.1

50. Glutathione oxidoreductase, EC 1.8.1.7
   Oxidized glutathione + H+ + NADPH <-> 2 Reduced glutathione + NADP+  (cytosol)
   Genes: WP_022818896.1 or WP_022819064.1

51. GTP cyclohydrolase I, EC 3.5.4.16
   GTP + H2O -> 2-Amino-4-hydroxy-6-(erythro-1,2,3-trihydroxypropyl)dihydropteridine triphosphate + Formate + H+  (cytosol)
   Genes: WP_022819236.1

52. Dihydroneopterin triphosphate pyrophosphatase, EC 3.6.1.67
   2-Amino-4-hydroxy-6-(erythro-1,2,3-trihydroxypropyl)dihydropteridine triphosphate + H2O -> Dihydroneopterin monophosphate + H+ + Diphosphate  (cytosol)
   Genes: WP_022819362.1 or WP_022820186.1 or WP_022820362.1

53. Dihydroneopterin monophosphate dephosphorylase, EC 3.6.1.-
   Dihydroneopterin monophosphate + H2O -> Dihydroneopterin + Phosphate  (cytosol)
   Genes: WP_022819362.1 or WP_022820186.1

54. GTP cyclohydrolase II (25drapp), EC 3.5.4.25
   GTP + 3 H2O -> 2,5-Diamino-6-(ribosylamino)-4-(3H)-pyrimidinone 5'-phosphate + Formate + 2 H+ + Diphosphate  (cytosol)
   Genes: WP_022819829.1

55. Diaminohydroxyphosphoribosylaminopryrimidine deaminase (25drapp), EC 3.5.4.26
   2,5-Diamino-6-(ribosylamino)-4-(3H)-pyrimidinone 5'-phosphate + H+ + H2O -> 5-Amino-6-(5'-phosphoribosylamino)uracil + Ammonium  (cytosol)

56. 5-amino-6-(5-phosphoribosylamino)uracil reductase, EC 1.1.1.193
   5-Amino-6-(5'-phosphoribosylamino)uracil + H+ + NADPH -> 5-Amino-6-(5'-phosphoribitylamino)uracil + NADP+  (cytosol)
   Genes: WP_022819831.1

57. Pyrimidine phosphatase, EC 3.1.3.-
   5-Amino-6-(5'-phosphoribitylamino)uracil + H2O -> 4-(1-D-Ribitylamino)-5-aminouracil + Phosphate  (cytosol)

58. GTP diphosphokinase, EC 2.7.6.5
   ATP + GTP -> AMP + Guanosine 3'-diphosphate 5'-triphosphate + H+  (cytosol)
   Genes: WP_022819922.1 or WP_026338936.1

59. Guanosine 3'-diphosphate 5'-triphosphate 3'-diphosphatase, EC 3.1.7.2
   Guanosine 3'-diphosphate 5'-triphosphate + H2O -> GTP + Diphosphate  (cytosol)

60. Hydroxymethylpyrimidine kinase (ATP), EC 2.7.1.49
   4-Amino-5-hydroxymethyl-2-methylpyrimidine + ATP -> 4-Amino-2-methyl-5-phosphomethylpyrimidine + ADP + H+  (cytosol)
   Genes: WP_022820330.1

61. 3-methyl-2-oxobutanoate hydroxymethyltransferase, EC 2.1.2.11
   3-Methyl-2-oxobutanoate + H2O + 5,10-Methylenetetrahydrofolate -> 2-Dehydropantoate + 5,6,7,8-Tetrahydrofolate  (cytosol)
   Genes: WP_022819965.1

62. 2-dehydropantoate 2-reductase, EC 1.1.1.169
   2-Dehydropantoate + H+ + NADPH -> NADP+ + (R)-Pantoate  (cytosol)

63. Pantothenate synthase, EC 6.3.2.1
   Beta-Alanine + ATP + (R)-Pantoate -> AMP + H+ + (R)-Pantothenate + Diphosphate  (cytosol)
   Genes: WP_022819966.1

64. Pantothenate kinase, EC 2.7.1.33
   ATP + (R)-Pantothenate -> D-4'-Phosphopantothenate + ADP + H+  (cytosol)
   Genes: WP_022818963.1

65. Phosphopantothenate-cysteine ligase, EC 6.3.2.5
   D-4'-Phosphopantothenate + CTP + L-Cysteine -> N-((R)-4-Phosphopantothenoyl)-L-cysteine + CMP + H+ + Diphosphate  (cytosol)
   Genes: WP_022819329.1

66. Phosphopantothenoylcysteine decarboxylase, EC 4.1.1.36
   N-((R)-4-Phosphopantothenoyl)-L-cysteine + H+ -> CO2 + Pantetheine 4'-phosphate  (cytosol)
   Genes: WP_022819329.1

67. Pantetheine-phosphate adenylyltransferase, EC 2.7.7.3
   ATP + H+ + Pantetheine 4'-phosphate -> Dephospho-CoA + Diphosphate  (cytosol)
   Genes: WP_022820180.1

68. Dephospho-CoA kinase, EC 2.7.1.24
   ATP + Dephospho-CoA -> ADP + CoA + H+  (cytosol)
   Genes: WP_022819176.1

69. NAD diphosphatase, EC 3.6.1.9
   H2O + NAD+ -> AMP + 2 H+ + NMN  (cytosol)
   Genes: WP_022819189.1

70. Nicotinamide-nucleotide adenylyltransferase, EC 2.7.7.18
   ATP + H+ + NMN -> NAD+ + Diphosphate  (cytosol)
   Genes: WP_022820231.1

71. NAD kinase, EC 2.7.1.23
   ATP + NAD+ -> ADP + H+ + NADP+  (cytosol)
   Genes: WP_022819545.1

72. NAD nucleosidase, EC 3.5.1.-
   H2O + NAD+ -> ADPribose + H+ + Nicotinamide  (cytosol)

73. Nicotinamidase, EC 3.5.1.19
   H2O + Nicotinamide -> Nicotinate + Ammonium  (cytosol)
   Genes: WP_022820324.1

74. NAD synthase (nh3), EC 6.3.1.5
   ATP + Deamino-NAD+ + Ammonium -> AMP + H+ + NAD+ + Diphosphate  (cytosol)

75. Naphthoate synthase, EC 4.1.3.36
   O-Succinylbenzoyl-CoA -> CoA + 1,4-Dihydroxy-2-naphthoate  (cytosol)

76. Ribosylnicotinamide kinase, EC 2.7.1.22
   ATP + N Ribosylnicotinamide C11H15N2O5 -> ADP + H+ + NMN  (cytosol)

77. 4-Hydroxy-L-threonine kinase, EC 2.7.1
   4-Hydroxy-L-threonine + ATP -> ADP + H+ + O-Phospho-4-hydroxy-L-threonine  (cytosol)

78. 4-Hydroxy-L-threonine synthase, EC 4.2.3.1
   H2O + O-Phospho-4-hydroxy-L-threonine -> 4-Hydroxy-L-threonine + Phosphate  (cytosol)
   Genes: WP_022819660.1

79. Biotin synthase
   [2Fe-2S] iron-sulfur cluster + S-Adenosyl-L-methionine + Dethiobiotin -> [2Fe-1S] desulfurated iron-sulfur cluster + Biotin + 5'-Deoxyadenosine + H+ + L-Methionine  (cytosol)
   Genes: WP_022819074.1

80. ISC [2Fe-2S] regeneration
   [2Fe-1S] desulfurated iron-sulfur cluster + IscS with bound sulfur + IscU scaffold protein -> 4 H+ + IscS sulfur acceptor protein + IscU with bound [2Fe-2S] cluster  (cytosol)
   Genes: WP_022820113.1 and WP_026339067.1

81. ISC Cysteine desulfuration
   L-Cysteine + IscS sulfur acceptor protein -> L-Alanine + IscS with bound sulfur  (cytosol)
   Genes: WP_022820113.1

82. ISC [2Fe-2S] Transfer
   4 H+ + IscU with bound [2Fe-2S] cluster -> [2Fe-2S] iron-sulfur cluster + IscU scaffold protein  (cytosol)
   Genes: WP_022820113.1 and WP_026339067.1

83. Hypothetical enyme, EC 3.1.3.74
   H2O + Pyridoxamine 5'-phosphate -> Phosphate + Pyridoxamine  (cytosol)
   Genes: WP_022819314.1 or WP_022819727.1

84. Pyridoxamine kinase, EC 2.7.1.35
   ATP + Pyridoxamine -> ADP + H+ + Pyridoxamine 5'-phosphate  (cytosol)

85. Pyridoxine 5-phosphate phosphatase, EC 3.1.3.74
   H2O + Pyridoxine 5'-phosphate -> Phosphate + Pyridoxine  (cytosol)
   Genes: WP_022819314.1 or WP_022819727.1

86. Pyridoxine kinase, EC 2.7.1.35
   ATP + Pyridoxine -> ADP + H+ + Pyridoxine 5'-phosphate  (cytosol)

87. Pyridoxal kinase, EC 2.7.1.35
   ATP + Pyridoxal -> ADP + H+ + Pyridoxal 5'-phosphate  (cytosol)

88. Pyridoxal 5-phosphate phosphatase, EC 3.1.3.74
   H2O + Pyridoxal 5'-phosphate -> Phosphate + Pyridoxal  (cytosol)
   Genes: WP_022818842.1 or WP_022819314.1 or WP_022819727.1

Subsystem: Cofactor and Prosthetic Group Biosynthesis